One subsystem of minNW_allOutput (diCenzo-GC/Tn-Core), a genome-scale metabolic model of an organism or community that the file does not name: 21 reactions and 22 genes.
The model file names no subsystems; reactions are grouped by the subsystem or pathway that their identifiers have in BiGG, VMH, KEGG or MetaCyc, so a group may be only a fragment of its pathway.

reaction | equation | compartment | EC | gene rule | PMID
L-Alanyl-tRNA(Ala) synthetase | H+ + ATP + L-Alanine + tRNA(Ala) -> PPi + AMP + L-Alanyl-tRNA | cytosol | 6.1.1.7 | smc00475 | -
L-Arginyl-tRNA(Arg) synthetase | H+ + ATP + L-Arginine + tRNA(Arg) -> PPi + AMP + L-Arginyl-tRNA | cytosol | 6.1.1.19 | smc02073 | -
L-Aspartyl-tRNA(Asn) synthetase | H+ + ATP + L-Aspartate + tRNA(Asp) -> PPi + AMP + Asp-tRNA(Asn) | cytosol | 6.1.1.23 | unknown gene | -
L-Aspartyl-tRNA(Asn) amidotransferase | ATP + H2O + L-Asparagine + Asp-tRNA(Asn) -> H+ + ADP + Phosphate + L-Glutamate + Asn-tRNA(Asn) | cytosol | 6.3.5.6 | smc01350 and smc01352 and smc01353 | -
L-Glutamyl-tRNA(Gln) synthetase | H+ + ATP + L-Glutamate + tRNA(Gln) -> PPi + AMP + Glu-tRNA(Gln) | cytosol | 6.1.1.24 | unknown gene | -
L-Glutamyl-tRNA(Gln) amidotransferase | ATP + H2O + L-Glutamine + Glu-tRNA(Gln) -> H+ + ADP + Phosphate + L-Glutamate + Gln-tRNA(Gln) | cytosol | 6.3.5.7 | smc01350 and smc01352 and smc01353 | -
L-Aspartyl-tRNA(Asp) synthetase | H+ + ATP + L-Aspartate + tRNA(Asp) -> PPi + AMP + L-Aspartyl-tRNA(Asp) | cytosol | 6.1.1.12, 6.1.1.23 | smc01756 | -
L-Cysteinyl-tRNA(Cys) synthetase | H+ + ATP + L-Cysteine + tRNA(Cys) -> PPi + AMP + L-Cysteinyl-tRNA(Cys) | cytosol | 6.1.1.16 | smc02551 | -
L-Glycyl-tRNA(Gly) synthetase | Glycine + H+ + ATP + tRNA(Gly) -> PPi + AMP + Glycyl-tRNA(Gly) | cytosol | 6.1.1.14 | smc00851 and smc00855 | -
L-Isoleucyl:tRNA(Ile) synthetase | H+ + ATP + L-Isoleucine + tRNA(Ile) -> PPi + AMP + L-Isoleucyl-tRNA(Ile) | cytosol | 6.1.1.5 | smc00908 | -
L-Leucyl-tRNA(Leu) synthetase | H+ + ATP + L-Leucine + tRNA(Leu) -> PPi + AMP + L-Leucyl-tRNA | cytosol | 6.1.1.4 | smc02804 | -
L-Lysyl-tRNA(Lys) synthetase | H+ + ATP + L-Lysine + tRNA(Lys) -> PPi + AMP + L-Lysyl-tRNA | cytosol | 6.1.1.6 | smc03173 | -
L-Methionyl-tRNA(Met) synthetase | H+ + ATP + L-Methionine + tRNA(Met) -> PPi + AMP + L-Methionyl-tRNA | cytosol | 6.1.1.10 | smc01192 | -
L-Phenylalanyl-tRNA(Phe) synthetase | H+ + ATP + L-Phenylalanine + tRNA(Phe) -> PPi + AMP + L-Phenylalanyl-tRNA(Phe) | cytosol | 6.1.1.20 | smc00365 and smc00366 | -
L-Prolyl-tRNA(Pro) synthetase | H+ + ATP + L-Proline + tRNA(Pro) -> PPi + AMP + L-Prolyl-tRNA(Pro) | cytosol | 6.1.1.15 | smc01934 | -
L-Seryl-tRNA(Ser) synthetase | H+ + ATP + L-Serine + tRNA(Ser) -> PPi + AMP + L-Seryl-tRNA(Ser) | cytosol | 6.1.1.11 | smc02064 | -
L-Threonyl-tRNA(Thr) synthetase | L-Threonine + H+ + ATP + tRNA(Thr) -> PPi + AMP + L-Threonyl-tRNA(Thr) | cytosol | 6.1.1.3 | smc01010 | -
L-Tryptophanyl-tRNA(Trp) synthetase | H+ + ATP + L-Tryptophan + tRNA(Trp) -> PPi + AMP + L-Tryptophanyl-tRNA(Trp) | cytosol | 6.1.1.2 | smc01121 | -
L-Tyrosyl-tRNA(Tyr) synthetase | H+ + ATP + L-Tyrosine + tRNA(Tyr) -> PPi + AMP + L-Tyrosyl-tRNA(Tyr) | cytosol | 6.1.1.1 | smc00526 | -
L-Valyl-tRNA(Val) synthetase | H+ + ATP + L-Valine + tRNA(Val) -> PPi + AMP + L-Valyl-tRNA(Val) | cytosol | 6.1.1.9 | smc02080 | -
L-Histidyl-tRNA(His) synthetase | H+ + ATP + L-Histidine + tRNA(His) -> PPi + AMP + L-Histidyl-tRNA(His) | cytosol | 6.1.1.21 | smc00919 | -

Subsystem: Aminoacyl-tRNA biosynthesis